Pathway: Carbon fixation pathways in prokaryotes - Streptomyces sp. JL1001
KEGG pathway stpj00720
Organism: Streptomyces sp. JL1001 (Prokaryotes > Bacteria > Actinomycetota > Streptomyces)
Projected from a reference pathway through KEGG orthologs, so not all of it need apply to this organism.
Only part of this genome's gene assignments is listed here.
Class: Metabolism > Energy metabolism

Carbon fixation is an important pathway for autotrophs living in various environments. Plants and cyanobacteria fix CO2 as organic compounds using solar energy mainly by the reductive pentose phosphate cycle (also called Calvin cycle, Calvin-Benson cycle, or Calvin-Benson-Bassham cycle). There are, at least, five additional carbon fixation pathways known to exist in autotrophic bacteria and archaea, which differ in reducing compounds, energy source, and oxygen sensitivity of enzymes. (i) The reductive citric acid cycle (Arnon-Buchanan cycle) is found in microaerophiles and anaerobes, such as green sulfur bacteria. In one complete turn of this cycle, four molecules of CO2 are fixed by the enzymes that are sensitive to oxygen, resulting in the production of one molecule of oxaloacetate, which is itself an intermediate of the cycle. (ii) The reductive acetyl-CoA pathway (Wood-Ljungdahl pathway) is found in strictly anaerobic bacteria and archaea (Proteobacteria, Planctomycetes, Spirochaetes, and Euryarchaeota), some of which are methane-forming. A bifunctional enzyme, carbon monoxide dehydrogenase/acetyl-CoA synthase, catalyzes the reactions from CO2 to CO and from CO2 to a methyl group, and then to generate acetyl-CoA. (iii) The 3-hydroxypropionate bicycle is found in some green non-sulphur bacteria of the family Chloroflexaceae. In one complete turn of this bicycle, three molecules of bicarbonate are converted into one molecule of pyruvate. In addition, this bicycle provides the secondary benefit of useful intermediates for biosynthesis: acetyl-CoA, glyoxylate, and succinyl-CoA. (iv) The hydroxypropionate-hydroxybutyrate cycle is found in aerobic Crenarchaeota, Acidianus, Metallosphaera, and Sulfolobales. Some of the intermediates and the carboxylation reactions are the same as in the 3-hydroxypropionate bicycle. One complete turn of this cycle generates two molecules of acetyl-CoA, one of which is reutilized in the the cycle and the other is removed for cell material biosynthesis. (v) The dicarboxylate-hydroxybutyrate cycle was named after its intermediates: succinate (a kind of dicarboxylate) and hydroxybutyrate. This cycle has been found only in Ignicoccus hospitals, a strictly anaerobic hyperthermophilic archaea. Recent genome study suggests that this cycle may exist in Desulfurococcales (to which Ignicoccus belongs) and Thermoproteales (a taxon close to the origin of archaea). The first half of the cycle, from acetyl-CoA to succinate-CoA, corresponds to the reductive citric acid cycle and the latter half of the cycle, from succinate-CoA to two molecules of acetyl-CoA, corresponds to the hydroxypropionate-hydroxybutyrate cycle.

Reactions
- Pyruvate => Phosphoenolpyruvate. ATP + Pyruvate + Orthophosphate <=> AMP + Phosphoenolpyruvate + Diphosphate (R00206, EC 2.7.9.1). Catalysed by pyruvate, orthophosphate dikinase: ppdK (R1Y80_10650).
- Phosphoenolpyruvate => Oxaloacetate. Orthophosphate + Oxaloacetate <=> H2O + Phosphoenolpyruvate + CO2 (R00345, EC 4.1.1.31). Catalysed by phosphoenolpyruvate carboxylase: ppc (R1Y80_14315).
- Succinate => Succinyl-CoA. ATP + Succinate + CoA <=> ADP + Orthophosphate + Succinyl-CoA (R00405, EC 6.2.1.5). Catalysed by succinyl-CoA synthetase alpha subunit: sucD (R1Y80_23255); succinyl-CoA synthetase beta subunit: sucC (R1Y80_23250).
- Acetyl-CoA <=> Acetyl phosphate. Acetyl-CoA + Orthophosphate <=> CoA + Acetyl phosphate (R00230, EC 2.3.1.8). Catalysed by phosphate acetyltransferase: pta (R1Y80_26380).

Modules complete in this genome
- Phosphate acetyltransferase-acetate kinase pathway, acetyl-CoA => acetate (M00579)
